One subsystem of bin_216 (David-Lee86/min-com-choc), a genome-scale metabolic model of an organism or community that the file does not name: 3 reactions and 2 genes.

reaction | equation | compartment | EC | gene rule | PMID
Cytidine aminohydrolase | H+ + H2O + cytidine => uridine + ammonium | cytosol | - | - | -
ATP:uridine 5'-phosphotransferase | uridine + ATP => H+ + UMP + ADP | cytosol | - | (bin_216_contig10_126915_127592_+) or (bin_216_contig10_228634_229290_+) | -
ATP:cytidine 5'-phosphotransferase | cytidine + ATP => CMP + ADP + H+ | cytosol | - | (bin_216_contig10_126915_127592_+) or (bin_216_contig10_228634_229290_+) | -

Subsystem: pyrimidine ribonucleosides salvage I